Metabolic pathways - Lethenteron reissneri (Far Eastern brook lamprey) (part 4 of 11)
KEGG pathway lrj01100
Organism: Lethenteron reissneri (Far Eastern brook lamprey) (Eukaryotes > Animals > other Vertebrates > Jawless fishes)
The steps and any description are KEGG's general ones. This genome's genes are matched to them by orthology.

[Bile acid biosynthesis, cholesterol => cholate/chenodeoxycholate (module M00104, partly present)]
1) Cholesterol <=> 7alpha-Hydroxycholesterol. Cholesterol + Oxygen + [Reduced NADPH---hemoprotein reductase] <=> 7alpha-Hydroxycholesterol + [Oxidized NADPH---hemoprotein reductase] + H2O (R01463, EC 1.14.14.23). Catalysed by cholesterol 7alpha-monooxygenase: 133344327, 133349197.
2) 7alpha-Hydroxycholesterol <=> 7alpha-Hydroxycholest-4-en-3-one. 7alpha-Hydroxycholesterol + NAD+ <=> 7alpha-Hydroxycholest-4-en-3-one + NADH + H+ (R04263, EC 1.1.1.181). Catalysed by cholest-5-ene-3beta,7alpha-diol 3beta-dehydrogenase: HSD3B7 (133348845).
3) 7alpha-Hydroxycholest-4-en-3-one <=> 4-Cholesten-7alpha,12alpha-diol-3-one. 7alpha-Hydroxycholest-4-en-3-one + [Reduced NADPH---hemoprotein reductase] + Oxygen <=> 4-Cholesten-7alpha,12alpha-diol-3-one + [Oxidized NADPH---hemoprotein reductase] + H2O (R04826, EC 1.14.14.139). Catalysed by sterol 12-alpha-hydroxylase: 133353068, 133353069, 133353070.
4) 4-Cholesten-7alpha,12alpha-diol-3-one <=> 7alpha,12alpha-Dihydroxy-5beta-cholestan-3-one. Reaction R04823. No gene is listed for this step.
5) 7alpha,12alpha-Dihydroxy-5beta-cholestan-3-one <=> 3alpha,7alpha,12alpha-Trihydroxy-5beta-cholestane. Reaction R04824 or R04825. No gene is listed for this step.
6) 3alpha,7alpha,12alpha-Trihydroxy-5beta-cholestane <=> 3alpha,7alpha,12alpha,26-Tetrahydroxy-5beta-cholestane. 3alpha,7alpha,12alpha-Trihydroxy-5beta-cholestane + Oxygen + 2 H+ + 2 Reduced adrenal ferredoxin <=> 3alpha,7alpha,12alpha,26-Tetrahydroxy-5beta-cholestane + H2O + 2 Oxidized adrenal ferredoxin (R04807, EC 1.14.15.15). Catalysed by cholestanetriol 26-monooxygenase: 133344490, 133344639, 133346016.
7) 3alpha,7alpha,12alpha,26-Tetrahydroxy-5beta-cholestane <=> 3alpha,7alpha,12alpha-Trihydroxy-5beta-cholestan-26-al (R08759, EC 1.14.15.15). Catalysed by cholestanetriol 26-monooxygenase: 133344490, 133344639, 133346016.
8) 3alpha,7alpha,12alpha-Trihydroxy-5beta-cholestan-26-al <=> 3alpha,7alpha,12alpha-Trihydroxy-5beta-cholestanoate. 3alpha,7alpha,12alpha-Trihydroxy-5beta-cholestan-26-al + Oxygen + 2 H+ + 2 Reduced adrenal ferredoxin <=> 3alpha,7alpha,12alpha-Trihydroxy-5beta-cholestanoate + H2O + 2 Oxidized adrenal ferredoxin (R08761, EC 1.14.15.15). Catalysed by cholestanetriol 26-monooxygenase: 133344490, 133344639, 133346016.
9) 3alpha,7alpha,12alpha-Trihydroxy-5beta-cholestanoate <=> (25R)-3alpha,7alpha,12alpha-Trihydroxy-5beta-cholestan-26-oyl-CoA. Reaction R08733. No gene is listed for this step.
10) (25R)-3alpha,7alpha,12alpha-Trihydroxy-5beta-cholestan-26-oyl-CoA <=> (25S)-3alpha,7alpha,12alpha-Trihydroxy-5beta-cholestan-26-oyl-CoA (R08734, EC 5.1.99.4). Catalysed by alpha-methylacyl-CoA racemase: AMACR (133354211).
11) (25S)-3alpha,7alpha,12alpha-Trihydroxy-5beta-cholestan-26-oyl-CoA <=> (24E)-3alpha,7alpha,12alpha-Trihydroxy-5beta-cholest-24-enoyl-CoA. Reaction R08735. No gene is listed for this step.
12) (24E)-3alpha,7alpha,12alpha-Trihydroxy-5beta-cholest-24-enoyl-CoA <=> (24R,25R)-3alpha,7alpha,12alpha,24-Tetrahydroxy-5beta-cholestanoyl-CoA. (24R,25R)-3alpha,7alpha,12alpha,24-Tetrahydroxy-5beta-cholestanoyl-CoA <=> (24E)-3alpha,7alpha,12alpha-Trihydroxy-5beta-cholest-24-enoyl-CoA + H2O (R04813, EC 4.2.1.107). Catalysed by (3R)-3-hydroxyacyl-CoA dehydrogenase / 3a,7a,12a-trihydroxy-5b-cholest-24-enoyl-CoA hydratase / enoyl-CoA hydratase 2: HSD17B4.
13) (24R,25R)-3alpha,7alpha,12alpha,24-Tetrahydroxy-5beta-cholestanoyl-CoA <=> 3alpha,7alpha,12alpha-Trihydroxy-5beta-24-oxocholestanoyl-CoA. (24R,25R)-3alpha,7alpha,12alpha,24-Tetrahydroxy-5beta-cholestanoyl-CoA + NAD+ <=> 3alpha,7alpha,12alpha-Trihydroxy-5beta-24-oxocholestanoyl-CoA + NADH + H+ (R04812, EC 1.1.1.-). Catalysed by (3R)-3-hydroxyacyl-CoA dehydrogenase / 3a,7a,12a-trihydroxy-5b-cholest-24-enoyl-CoA hydratase / enoyl-CoA hydratase 2: HSD17B4.
14) 3alpha,7alpha,12alpha-Trihydroxy-5beta-24-oxocholestanoyl-CoA <=> Choloyl-CoA. Reaction R03719. No gene is listed for this step.
15) Choloyl-CoA <=> Cholic acid. Reaction R07296. No gene is listed for this step.
16) From the product of step 2: 7alpha-Hydroxycholest-4-en-3-one <=> 7alpha-Hydroxy-5beta-cholestan-3-one. Reaction R04817. No gene is listed for this step.
17) 7alpha-Hydroxy-5beta-cholestan-3-one <=> 3alpha,7alpha-Dihydroxy-5beta-cholestane. Reaction R04818 or R04819. No gene is listed for this step.
18) 3alpha,7alpha-Dihydroxy-5beta-cholestane <=> 3alpha,7alpha,26-Trihydroxy-5beta-cholestane. 3alpha,7alpha-Dihydroxy-5beta-cholestane + Oxygen + 2 H+ + 2 Reduced adrenal ferredoxin <=> 3alpha,7alpha,26-Trihydroxy-5beta-cholestane + H2O + 2 Oxidized adrenal ferredoxin (R04806, EC 1.14.15.15). Catalysed by cholestanetriol 26-monooxygenase: 133344490, 133344639, 133346016.
19) 3alpha,7alpha,26-Trihydroxy-5beta-cholestane <=> 3alpha,7alpha-Dihydroxy-5beta-cholestan-26-al (R08758, EC 1.14.15.15). Catalysed by cholestanetriol 26-monooxygenase: 133344490, 133344639, 133346016.
20) 3alpha,7alpha-Dihydroxy-5beta-cholestan-26-al <=> 3alpha,7alpha-Dihydroxy-5beta-cholestanate. 3alpha,7alpha-Dihydroxy-5beta-cholestan-26-al + Oxygen + 2 H+ + 2 Reduced adrenal ferredoxin <=> 3alpha,7alpha-Dihydroxy-5beta-cholestanate + H2O + 2 Oxidized adrenal ferredoxin (R08760, EC 1.14.15.15). Catalysed by cholestanetriol 26-monooxygenase: 133344490, 133344639, 133346016.
21) 3alpha,7alpha-Dihydroxy-5beta-cholestanate <=> (25R)-3alpha,7alpha-Dihydroxy-5beta-cholestanoyl-CoA. Reaction R08738. No gene is listed for this step.
22) (25R)-3alpha,7alpha-Dihydroxy-5beta-cholestanoyl-CoA <=> (25S)-3alpha,7alpha-Dihydroxy-5beta-cholestanoyl-CoA (R08739, EC 5.1.99.4). Catalysed by alpha-methylacyl-CoA racemase: AMACR.
23) (25S)-3alpha,7alpha-Dihydroxy-5beta-cholestanoyl-CoA <=> (24E)-3alpha,7alpha-Dihydroxy-5beta-cholest-24-enoyl-CoA. Reaction R08740. No gene is listed for this step.
24) (24E)-3alpha,7alpha-Dihydroxy-5beta-cholest-24-enoyl-CoA <=> (24R,25R)-3alpha,7alpha,24-Trihydroxy-5beta-cholestanoyl-CoA. (24E)-3alpha,7alpha-Dihydroxy-5beta-cholest-24-enoyl-CoA + H2O <=> (24R,25R)-3alpha,7alpha,24-Trihydroxy-5beta-cholestanoyl-CoA (R04809, EC 4.2.1.107). Catalysed by (3R)-3-hydroxyacyl-CoA dehydrogenase / 3a,7a,12a-trihydroxy-5b-cholest-24-enoyl-CoA hydratase / enoyl-CoA hydratase 2: HSD17B4.
25) (24R,25R)-3alpha,7alpha,24-Trihydroxy-5beta-cholestanoyl-CoA <=> 3alpha,7alpha-Dihydroxy-5beta-24-oxocholestanoyl-CoA. (24R,25R)-3alpha,7alpha,24-Trihydroxy-5beta-cholestanoyl-CoA + NAD+ <=> 3alpha,7alpha-Dihydroxy-5beta-24-oxocholestanoyl-CoA + NADH + H+ (R04810, EC 1.1.1.-). Catalysed by (3R)-3-hydroxyacyl-CoA dehydrogenase / 3a,7a,12a-trihydroxy-5b-cholest-24-enoyl-CoA hydratase / enoyl-CoA hydratase 2: HSD17B4.
26) 3alpha,7alpha-Dihydroxy-5beta-24-oxocholestanoyl-CoA <=> Chenodeoxycholoyl-CoA. Reaction R04811. No gene is listed for this step.
27) Chenodeoxycholoyl-CoA <=> Chenodeoxycholate. Reaction R03974. No gene is listed for this step.

[N-glycan precursor biosynthesis (module M00055, partly present)]
1) Dolichyl phosphate <=> N-Acetyl-D-glucosaminyldiphosphodolichol. UDP-N-acetyl-alpha-D-glucosamine + Dolichyl phosphate <=> UMP + N-Acetyl-D-glucosaminyldiphosphodolichol (R05969, EC 2.7.8.15). Catalysed by UDP-N-acetylglucosamine--dolichyl-phosphate N-acetylglucosaminephosphotransferase: DPAGT1 (133342026).
2) N-Acetyl-D-glucosaminyldiphosphodolichol <=> N,N'-Chitobiosyldiphosphodolichol. UDP-N-acetyl-D-glucosamine + N-Acetyl-D-glucosaminyldiphosphodolichol <=> UDP + N,N'-Chitobiosyldiphosphodolichol (R05970, EC 2.4.1.141). Catalysed by beta-1,4-N-acetylglucosaminyltransferase: 133342887; beta-1,4-N-acetylglucosaminyltransferase: ALG14 (133353102).
3) N,N'-Chitobiosyldiphosphodolichol <=> (GlcNAc)2 (Man)1 (PP-Dol)1. GDP-D-mannose + N,N'-Chitobiosyldiphosphodolichol <=> GDP + G00003 (R05972, EC 2.4.1.142). Catalysed by beta-1,4-mannosyltransferase: ALG1 (133346356).
4) (GlcNAc)2 (Man)1 (PP-Dol)1 <=> (GlcNAc)2 (Man)2 (PP-Dol)1. Reaction R05973. No gene is listed for this step.
5) (GlcNAc)2 (Man)2 (PP-Dol)1 <=> (GlcNAc)2 (Man)3 (PP-Dol)1. Reaction R06238. No gene is listed for this step.
6) (GlcNAc)2 (Man)3 (PP-Dol)1 <=> (GlcNAc)2 (Man)4 (PP-Dol)1. Reaction R06127. No gene is listed for this step.
7) (GlcNAc)2 (Man)4 (PP-Dol)1 <=> (GlcNAc)2 (Man)5 (PP-Dol)1. Reaction R06128. No gene is listed for this step.
8) (GlcNAc)2 (Man)5 (PP-Dol)1 <=> (GlcNAc)2 (Man)6 (PP-Dol)1. Dolichyl phosphate D-mannose + G00006 <=> Dolichyl phosphate + G10595 (R06258, EC 2.4.1.258). Catalysed by alpha-1,3-mannosyltransferase: ALG3 (133351143).
9) (GlcNAc)2 (Man)6 (PP-Dol)1 <=> (GlcNAc)2 (Man)7 (PP-Dol)1. Dolichyl phosphate D-mannose + G10595 <=> Dolichyl phosphate + G10596 (R06259, EC 2.4.1.259). Catalysed by alpha-1,2-mannosyltransferase: ALG9 (133352331).
10) (GlcNAc)2 (Man)7 (PP-Dol)1 <=> (GlcNAc)2 (Man)8 (PP-Dol)1. Dolichyl phosphate D-mannose + G10596 <=> Dolichyl phosphate + G10597 (R06260, EC 2.4.1.260). Catalysed by alpha-1,6-mannosyltransferase: ALG12 (133356389).
11) (GlcNAc)2 (Man)8 (PP-Dol)1 <=> (GlcNAc)2 (Man)9 (PP-Dol)1. Dolichyl phosphate D-mannose + G10597 <=> Dolichyl phosphate + G00007 (R06261, EC 2.4.1.261). Catalysed by alpha-1,2-mannosyltransferase: ALG9.
12) From the substrate of step 1: Dolichyl phosphate <=> Dolichyl beta-D-glucosyl phosphate. UDP-glucose + Dolichyl phosphate <=> UDP + Dolichyl beta-D-glucosyl phosphate (R01005, EC 2.4.1.117). Catalysed by dolichyl-phosphate beta-glucosyltransferase: ALG5 (133343107).
13) Dolichyl beta-D-glucosyl phosphate + (GlcNAc)2 (Man)9 (PP-Dol)1 <=> (Glc)1 (GlcNAc)2 (Man)9 (PP-Dol)1. Dolichyl D-glucosyl phosphate + G00007 <=> Dolichyl phosphate + G10598 (R06262, EC 2.4.1.267). Catalysed by alpha-1,3-glucosyltransferase: ALG6 (133346500).
14) (Glc)1 (GlcNAc)2 (Man)9 (PP-Dol)1 <=> (Glc)2 (GlcNAc)2 (Man)9 (PP-Dol)1. Dolichyl D-glucosyl phosphate + G10598 <=> Dolichyl phosphate + G10599 (R06263, EC 2.4.1.265). Catalysed by alpha-1,3-glucosyltransferase: ALG8 (133357760).
15) (Glc)2 (GlcNAc)2 (Man)9 (PP-Dol)1 <=> (Glc)3 (GlcNAc)2 (Man)9 (PP-Dol)1. Dolichyl D-glucosyl phosphate + G10599 <=> Dolichyl phosphate + G00008 (R06264, EC 2.4.1.256). Catalysed by alpha-1,2-glucosyltransferase: 133351709.

[O-glycan biosynthesis, mannose type (core M3) (module M00872, partly present)]
1) Dolichyl phosphate D-mannose + [Protein]-L-serine <=> (Man)1 (Ser/Thr)1. Dolichyl phosphate D-mannose + [Protein]-L-serine <=> Dolichyl phosphate + G13027 (R07620, EC 2.4.1.109). Catalysed by dolichyl-phosphate-mannose-protein mannosyltransferase: POMT2 (133342372), 133354632, 133354633.
2) (Man)1 (Ser/Thr)1 <=> (GlcNAc)1 (Man)1 (Ser/Thr)1. UDP-N-acetyl-D-glucosamine + G13027 <=> UDP + G13087 (R11407, EC 2.4.1.312). Catalysed by protein O-mannose beta-1,4-N-acetylglucosaminyltransferase: POMGNT2 (133350911).
3) (GlcNAc)1 (Man)1 (Ser/Thr)1 <=> O-mannose core M3. G13087 + UDP-N-acetyl-D-galactosamine <=> O-mannose core M3 + UDP (R12292, EC 2.4.1.313). Catalysed by beta-1,3-N-acetylgalactosaminyltransferase 2: B3GALNT2 (133352658).
4) O-mannose core M3 <=> Phospho-core M3. O-mannose core M3 + ATP <=> Phospho-core M3 + ADP (R12293, EC 2.7.1.183). Catalysed by glycoprotein-mannosyl O6-kinase: POMK (133352471).
5) New starting compound: CTP + D-Ribitol 5-phosphate <=> CDP-ribitol. CTP + D-Ribitol 5-phosphate <=> Diphosphate + CDP-ribitol (R02921, EC 2.7.7.40). Catalysed by D-ribitol-5-phosphate cytidylyltransferase: CRPPA (133345189).
6) CDP-ribitol + Phospho-core M3 <=> (GalNAc)1 (GlcNAc)1 (Man)1 (Rib-ol)1 (P)2 (Ser/Thr)1. Reaction R12294. No gene is listed for this step.
7) (GalNAc)1 (GlcNAc)1 (Man)1 (Rib-ol)1 (P)2 (Ser/Thr)1 <=> (GalNAc)1 (GlcNAc)1 (Man)1 (Rib-ol)2 (P)3 (Ser/Thr)1. G13093 + CDP-ribitol <=> G13094 + CMP (R12295, EC 2.7.8.-). Catalysed by fukutin-related protein: 133341209, 133341229.
8) (GalNAc)1 (GlcNAc)1 (Man)1 (Rib-ol)2 (P)3 (Ser/Thr)1 <=> (GalNAc)1 (GlcNAc)1 (Man)1 (Rib-ol)2 (Xyl)1 (P)3 (Ser/Thr)1. UDP-D-xylose + G13094 <=> UDP + G13095 (R12244, EC 2.4.2.61). Catalysed by alpha-dystroglycan beta1,4-xylosyltransferase: RXYLT1 (133342617).
9) (GalNAc)1 (GlcNAc)1 (Man)1 (Rib-ol)2 (Xyl)1 (P)3 (Ser/Thr)1 <=> (GalNAc)1 (GlcA)1 (GlcNAc)1 (Man)1 (Rib-ol)2 (Xyl)1 (P)3 (Ser/Thr)1. G13095 + UDP-D-glucuronate <=> G13096 + UDP (R12296, EC 2.4.1.-). Catalysed by beta-1,4-glucuronyltransferase 1: B4GAT1 (133341398).
10) (GalNAc)1 (GlcA)1 (GlcNAc)1 (Man)1 (Rib-ol)2 (Xyl)1 (P)3 (Ser/Thr)1 <=> (GalNAc)1 (GlcA)1 (GlcNAc)1 (Man)1 (Rib-ol)2 (Xyl)2 (P)3 (Ser/Thr)1. G13096 + UDP-D-xylose <=> G13097 + UDP (R12297, EC 2.4.2.-). Catalysed by glycosyltransferase-like protein LARGE: 133350151.
11) (GalNAc)1 (GlcA)1 (GlcNAc)1 (Man)1 (Rib-ol)2 (Xyl)2 (P)3 (Ser/Thr)1 <=> (GalNAc)1 (GlcA)2 (GlcNAc)1 (Man)1 (Rib-ol)2 (Xyl)2 (P)3 (Ser/Thr)1. G13097 + UDP-D-glucuronate <=> G13098 + UDP (R12298, EC 2.4.1.-). Catalysed by glycosyltransferase-like protein LARGE: 133350151.

[Photorespiration (module M00532, partly present)]
1) D-Ribulose 1,5-bisphosphate <=> 2-Phosphoglycolate + 3-Phospho-D-glycerate. Reaction R03140. No gene is listed for this step.
2) 2-Phosphoglycolate <=> Glycolate. 2-Phosphoglycolate + H2O <=> Glycolate + Orthophosphate (R01334, EC 3.1.3.18). Catalysed by phosphoglycolate phosphatase: 133340626, 133346405.
3) Glycolate + Oxygen <=> Glyoxylate + Hydrogen peroxide (R00475, EC 1.1.3.15). Catalysed by (S)-2-hydroxy-acid oxidase: HAO1 (133347369).
4) Hydrogen peroxide => Oxygen. 2 Hydrogen peroxide <=> Oxygen + 2 H2O (R00009, EC 1.11.1.6). Catalysed by catalase: CAT (133347494).
5) From the product of step 3: Glyoxylate + L-Glutamate <=> 2-Oxoglutarate + Glycine. Glycine + 2-Oxoglutarate <=> Glyoxylate + L-Glutamate (R00372, EC 2.6.1.44). Catalysed by alanine-glyoxylate transaminase / (R)-3-amino-2-methylpropionate-pyruvate transaminase: AGXT2 (133359058); alanine-glyoxylate transaminase / serine-glyoxylate transaminase / serine-pyruvate transaminase: AGXT (133351163).
- Alternative to step 5: Glyoxylate <=> Glycine. L-Alanine + Glyoxylate <=> Pyruvate + Glycine (R00369, EC 2.6.1.44). Catalysed by alanine-glyoxylate transaminase / (R)-3-amino-2-methylpropionate-pyruvate transaminase: AGXT2; alanine-glyoxylate transaminase / serine-glyoxylate transaminase / serine-pyruvate transaminase: AGXT.
6) Glycine <=> L-Serine. Reaction R00945 (SHMT1, SHMT2), as in step 1 of module M00141.
7) L-Serine + Glyoxylate <=> Hydroxypyruvate + Glycine (R00588, EC 2.6.1.45). Catalysed by alanine-glyoxylate transaminase / serine-glyoxylate transaminase / serine-pyruvate transaminase: AGXT.
8) Hydroxypyruvate <=> D-Glycerate. D-Glycerate + NAD+ <=> Hydroxypyruvate + NADH + H+ (R01388, EC 1.1.1.81). Catalysed by glyoxylate/hydroxypyruvate reductase: 133354439, 133354515. Alternatively: D-Glycerate + NADP+ <=> Hydroxypyruvate + NADPH + H+ (R01392, EC 1.1.1.79, 1.1.1.81). Catalysed by glyoxylate/hydroxypyruvate reductase: 133354439, 133354515.
9) D-Glycerate <=> 3-Phospho-D-glycerate. Reaction R01514. No gene is listed for this step.
10) From the product of step 7: Glycine <=> Ammonia. Reaction R01221 (GLDC, DLD, AMT, GCSH), as in step 4 of module M00621.

[Tetrahydrofolate biosynthesis, GTP => THF (module M00126, partly present)]
1) GTP <=> Formamidopyrimidine nucleoside triphosphate. Reaction R00428 (133339948, GCH1), as in step 1 of module M00842.
2) Formamidopyrimidine nucleoside triphosphate <=> 2,5-Diaminopyrimidine nucleoside triphosphate. Reaction R05046 (133339948, GCH1), as in step 2 of module M00842.
3) 2,5-Diaminopyrimidine nucleoside triphosphate <=> 2,5-Diamino-6-(5'-triphosphoryl-3',4'-trihydroxy-2'-oxopentyl)-amino-4-oxopyrimidine. Reaction R05048 (133339948, GCH1), as in step 3 of module M00842.
4) 2,5-Diamino-6-(5'-triphosphoryl-3',4'-trihydroxy-2'-oxopentyl)-amino-4-oxopyrimidine <=> 7,8-Dihydroneopterin 3'-triphosphate. Reaction R04639 (133339948, GCH1), as in step 4 of module M00842.
5) 7,8-Dihydroneopterin 3'-triphosphate <=> Dihydroneopterin phosphate. Reaction R04638. No gene is listed for this step.
6) Dihydroneopterin phosphate <=> 7,8-Dihydroneopterin. Reaction R04621. No gene is listed for this step.
- Alternative to steps 5-6: 7,8-Dihydroneopterin 3'-triphosphate <=> 7,8-Dihydroneopterin. 7,8-Dihydroneopterin 3'-triphosphate + 3 H2O <=> 7,8-Dihydroneopterin + 3 Orthophosphate (R04620, EC 3.1.3.1). Catalysed by alkaline phosphatase: 133342004.
7) 7,8-Dihydroneopterin <=> 6-(Hydroxymethyl)-7,8-dihydropterin. Reaction R03504. No gene is listed for this step.
8) 6-(Hydroxymethyl)-7,8-dihydropterin <=> 6-Hydroxymethyl-7,8-dihydropterin diphosphate. Reaction R03503. No gene is listed for this step.
9) From the product of step 7: 6-(Hydroxymethyl)-7,8-dihydropterin <=> Dihydropteroate. Reaction R03066. No gene is listed for this step.
10) From the product of step 8: 6-Hydroxymethyl-7,8-dihydropterin diphosphate <=> Dihydropteroate. Reaction R03067. No gene is listed for this step.
11) Dihydropteroate <=> Dihydrofolate. ATP + Dihydropteroate + L-Glutamate <=> ADP + Orthophosphate + Dihydrofolate (R02237, EC 6.3.2.17). Catalysed by folylpolyglutamate synthase: FPGS (133341695).
12) Dihydrofolate <=> Tetrahydrofolate. Tetrahydrofolate + NAD+ <=> Dihydrofolate + NADH + H+ (R00936, EC 1.5.1.3). Catalysed by dihydrofolate reductase: DHFR (133354986). Alternatively: Tetrahydrofolate + NADP+ <=> Dihydrofolate + NADPH + H+ (R00939, EC 1.5.1.3). Catalysed by dihydrofolate reductase: DHFR.

[Deoxyribonucleotide biosynthesis, ADP/GDP/CDP/UDP => dATP/dGTP/dCTP/dUTP (module M00053, partly present)]
1) ADP <=> dADP. dADP + Thioredoxin disulfide + H2O <=> Thioredoxin + ADP (R02017, EC 1.17.4.1). Catalysed by ribonucleoside-diphosphate reductase subunit M2: 133352951.
2) dADP <=> dATP. ATP + dADP <=> ADP + dATP (R01137, EC 2.7.4.6). Catalysed by nucleoside-diphosphate kinase: 133339161, 133339162, 133340076, 133340978, NME6; adenylate/nucleoside-diphosphate kinase: AK9.
3) New starting compound: GDP <=> dGDP. dGDP + Thioredoxin disulfide + H2O <=> GDP + Thioredoxin (R02019, EC 1.17.4.1). Catalysed by ribonucleoside-diphosphate reductase subunit M2: 133352951.
4) dGDP <=> dGTP. ATP + dGDP <=> ADP + dGTP (R01857, EC 2.7.4.6). Catalysed by nucleoside-diphosphate kinase: 133339161, 133339162, 133340076, 133340978, NME6; adenylate/nucleoside-diphosphate kinase: AK9.
5) New starting compound: CDP <=> dCDP. dCDP + Thioredoxin disulfide + H2O <=> Thioredoxin + CDP (R02024, EC 1.17.4.1). Catalysed by ribonucleoside-diphosphate reductase subunit M2: 133352951.
6) dCDP <=> dCTP. ATP + dCDP <=> ADP + dCTP (R02326, EC 2.7.4.6). Catalysed by nucleoside-diphosphate kinase: 133339161, 133339162, 133340076, 133340978, NME6; adenylate/nucleoside-diphosphate kinase: AK9.
7) New starting compound: UDP <=> dUDP. dUDP + Thioredoxin disulfide + H2O <=> Thioredoxin + UDP (R02018, EC 1.17.4.1). Catalysed by ribonucleoside-diphosphate reductase subunit M2: 133352951.
8) dUDP <=> dUTP. ATP + dUDP <=> ADP + dUTP (R02331, EC 2.7.4.6). Catalysed by nucleoside-diphosphate kinase: 133339161, 133339162, 133340076, 133340978, NME6; adenylate/nucleoside-diphosphate kinase: AK9.

[Methionine salvage pathway (module M00034, partly present)]
1) L-Methionine <=> S-Adenosyl-L-methionine. Reaction R00177 (133342881, 133342882), as in step 1 of module M00035.
2) S-Adenosyl-L-methionine <=> S-Adenosylmethioninamine. S-Adenosyl-L-methionine + H+ <=> S-Adenosylmethioninamine + CO2 (R00178, EC 4.1.1.50). Catalysed by S-adenosylmethionine decarboxylase: 133360605, 133360855.
3) S-Adenosylmethioninamine <=> 5'-Methylthioadenosine. S-Adenosylmethioninamine + Putrescine <=> 5'-Methylthioadenosine + Spermidine (R01920, EC 2.5.1.16). Catalysed by spermidine synthase: SRM (133348598).
4) 5'-Methylthioadenosine <=> 5-Methylthio-D-ribose. Reaction R01401. No gene is listed for this step.
5) 5-Methylthio-D-ribose <=> S-Methyl-5-thio-D-ribose 1-phosphate. Reaction R04143. No gene is listed for this step.
- Alternative to steps 4-5: 5'-Methylthioadenosine <=> S-Methyl-5-thio-D-ribose 1-phosphate. 5'-Methylthioadenosine + Orthophosphate <=> Adenine + S-Methyl-5-thio-D-ribose 1-phosphate (R01402, EC 2.4.2.28). Catalysed by 5'-methylthioadenosine phosphorylase: 133359259, 133359260; purine-nucleoside/S-methyl-5'-thioadenosine phosphorylase / adenosine deaminase: LACC1.
6) S-Methyl-5-thio-D-ribose 1-phosphate <=> S-Methyl-5-thio-D-ribulose 1-phosphate (R04420, EC 5.3.1.23). Catalysed by methylthioribose-1-phosphate isomerase: MRI1 (133341782).
7) S-Methyl-5-thio-D-ribulose 1-phosphate <=> 2,3-Diketo-5-methylthiopentyl-1-phosphate. Reaction R07392. No gene is listed for this step.
8) 2,3-Diketo-5-methylthiopentyl-1-phosphate <=> 2-Hydroxy-3-keto-5-methylthiopentenyl-1-phosphate. Reaction R07393. No gene is listed for this step.
9) 2-Hydroxy-3-keto-5-methylthiopentenyl-1-phosphate <=> 1,2-Dihydroxy-5-(methylthio)pent-1-en-3-one. Reaction R07394. No gene is listed for this step.
- Alternative to steps 8-9: 2,3-Diketo-5-methylthiopentyl-1-phosphate <=> 1,2-Dihydroxy-5-(methylthio)pent-1-en-3-one. 2,3-Diketo-5-methylthiopentyl-1-phosphate + H2O <=> 1,2-Dihydroxy-5-(methylthio)pent-1-en-3-one + Orthophosphate (R07395, EC 3.1.3.77). Catalysed by enolase-phosphatase E1: ENOPH1 (133354547).
10) 1,2-Dihydroxy-5-(methylthio)pent-1-en-3-one <=> 4-Methylthio-2-oxobutanoic acid. 1,2-Dihydroxy-5-(methylthio)pent-1-en-3-one + Oxygen <=> 4-Methylthio-2-oxobutanoic acid + Formate (R07364, EC 1.13.11.54). Catalysed by 1,2-dihydroxy-3-keto-5-methylthiopentene dioxygenase: ADI1 (133344538).
11) 4-Methylthio-2-oxobutanoic acid <=> L-Methionine. 4-Methylthio-2-oxobutanoic acid + L-Glutamate <=> L-Methionine + 2-Oxoglutarate (R07396, EC 2.6.1.5). Catalysed by tyrosine aminotransferase: TAT (133340399).

[Leucine degradation, leucine => acetoacetate + acetyl-CoA (module M00036, partly present)]
1) L-Leucine <=> 4-Methyl-2-oxopentanoate. L-Leucine + 2-Oxoglutarate <=> 4-Methyl-2-oxopentanoate + L-Glutamate (R01090, EC 2.6.1.42). Catalysed by branched-chain amino acid aminotransferase: 133342484.
2) 4-Methyl-2-oxopentanoate + Enzyme N6-(lipoyl)lysine => [Dihydrolipoyllysine-residue (2-methylpropanoyl)transferase] S-(3-methylbutanoyl)dihydrolipoyllysine. 4-Methyl-2-oxopentanoate + Thiamin diphosphate <=> 3-Methyl-1-hydroxybutyl-ThPP + CO2 (R07601, EC 1.2.4.4). Catalysed by 2-oxoisovalerate dehydrogenase E1 component subunit alpha: BCKDHA (133362661); 2-oxoisovalerate dehydrogenase E1 component subunit beta: BCKDHB (133354367). Then: 3-Methyl-1-hydroxybutyl-ThPP + Enzyme N6-(lipoyl)lysine <=> [Dihydrolipoyllysine-residue (2-methylpropanoyl)transferase] S-(3-methylbutanoyl)dihydrolipoyllysine + Thiamin diphosphate (R07602, EC 1.2.4.4). Catalysed by 2-oxoisovalerate dehydrogenase E1 component subunit alpha: BCKDHA; 2-oxoisovalerate dehydrogenase E1 component subunit beta: BCKDHB.
3) [Dihydrolipoyllysine-residue (2-methylpropanoyl)transferase] S-(3-methylbutanoyl)dihydrolipoyllysine <=> 3-Methylbutanoyl-CoA + Enzyme N6-(dihydrolipoyl)lysine. Reaction R04097. No gene is listed for this step.
4) Enzyme N6-(dihydrolipoyl)lysine <=> Enzyme N6-(lipoyl)lysine. Reaction R07618 (DLD), as in step 6 of module M00009.
5) From the product of step 3: 3-Methylbutanoyl-CoA <=> 3-Methylcrotonyl-CoA. 3-Methylbutanoyl-CoA + FAD <=> 3-Methylcrotonyl-CoA + FADH2 (R04095, EC 1.3.8.4, 1.3.8.7). Catalysed by acyl-CoA dehydrogenase: ACADM; isovaleryl-CoA dehydrogenase: IVD (133342431).
6) 3-Methylcrotonyl-CoA <=> 3-Methylglutaconyl-CoA. ATP + 3-Methylcrotonyl-CoA + HCO3- <=> ADP + Orthophosphate + 3-Methylglutaconyl-CoA (R04138, EC 6.4.1.4). Catalysed by 3-methylcrotonyl-CoA carboxylase alpha subunit: MCCC1 (133362885); 3-methylcrotonyl-CoA carboxylase beta subunit: MCCC2 (133346406), 133346517.
7) 3-Methylglutaconyl-CoA <=> (S)-3-Hydroxy-3-methylglutaryl-CoA. (S)-3-Hydroxy-3-methylglutaryl-CoA <=> 3-Methylglutaconyl-CoA + H2O (R02085, EC 4.2.1.18). Catalysed by methylglutaconyl-CoA hydratase: 133346508.
8) (S)-3-Hydroxy-3-methylglutaryl-CoA <=> Acetoacetate. (S)-3-Hydroxy-3-methylglutaryl-CoA <=> Acetyl-CoA + Acetoacetate (R01360, EC 4.1.3.4). Catalysed by hydroxymethylglutaryl-CoA lyase: 133353208.

[GPI-anchor biosynthesis, core oligosaccharide (module M00065, partly present)]
1) 1-Phosphatidyl-D-myo-inositol <=> (GlcNAc)1 (Ino-P)1. UDP-N-acetyl-D-glucosamine + 1-Phosphatidyl-D-myo-inositol <=> UDP + G00143 (R05916, EC 2.4.1.198). Catalysed by phosphatidylinositol N-acetylglucosaminyltransferase subunit A: PIGA (133358800); phosphatidylinositol N-acetylglucosaminyltransferase subunit H: PIGH (133342229); phosphatidylinositol N-acetylglucosaminyltransferase subunit Q: PIGQ (133344968); phosphatidylinositol N-acetylglucosaminyltransferase subunit P: PIGP (133352449).
2) (GlcNAc)1 (Ino-P)1 <=> (GlcN)1 (Ino-P)1. G00143 + H2O <=> G00144 + Acetate (R05917, EC 3.5.1.89). Catalysed by N-acetylglucosaminylphosphatidylinositol deacetylase: PIGL (133348793).
3) (GlcN)1 (Ino-P)1 <=> (GlcN)1 (Ino(acyl)-P)1. Reaction R05918. No gene is listed for this step.
4) (GlcN)1 (Ino(acyl)-P)1 <=> (GlcN)1 (Ino(acyl)-P)1 (Man)1. Dolichyl phosphate D-mannose + G00145 <=> Dolichyl phosphate + G00146 (R05919, EC 2.4.1.-). Catalysed by GPI mannosyltransferase 1 subunit M: PIGM (133350985); GPI mannosyltransferase 1 subunit X: PIGX (133362911).
5) (GlcN)1 (Ino(acyl)-P)1 (Man)1 <=> (GlcN)1 (Ino(acyl)-P)1 (Man)2. G00146 + Dolichyl phosphate D-mannose <=> G13128 + Dolichyl phosphate (R12350, EC 2.4.1.-). Catalysed by GPI mannosyltransferase 2: PIGV (133351109).
6) (GlcN)1 (Ino(acyl)-P)1 (Man)2 <=> (GlcN)1 (Ino(acyl)-P)1 (Man)2 (EtN)1 (P)1. G13128 + Phosphatidylethanolamine <=> G00148 + 1,2-Diacyl-sn-glycerol (R12351, EC 2.7.-.-). Catalysed by GPI ethanolamine phosphate transferase 1: PIGN (133340408).
7) (GlcN)1 (Ino(acyl)-P)1 (Man)2 (EtN)1 (P)1 <=> (GlcN)1 (Ino(acyl)-P)1 (Man)3 (EtN)1 (P)1. Dolichyl phosphate D-mannose + G00148 <=> Dolichyl phosphate + G00149 (R05922, EC 2.4.1.-). Catalysed by GPI mannosyltransferase 3: PIGB (133347793).
8) (GlcN)1 (Ino(acyl)-P)1 (Man)3 (EtN)1 (P)1 <=> (GlcN)1 (Ino(acyl)-P)1 (Man)3 (EtN)2 (P)2. Phosphatidylethanolamine + G00149 <=> 1,2-Diacyl-sn-glycerol + G13044 (R08107, EC 2.7.-.-). Catalysed by GPI ethanolamine phosphate transferase 2/3 subunit F: PIGF (133357638); GPI ethanolamine phosphate transferase 3 subunit O: 133343896.
9) (GlcN)1 (Ino(acyl)-P)1 (Man)3 (EtN)2 (P)2 <=> (GlcN)1 (Ino(acyl)-P)1 (Man)3 (EtN)3 (P)3. Phosphatidylethanolamine + G13044 <=> 1,2-Diacyl-sn-glycerol + G13152 (R12702, EC 2.7.-.-). Catalysed by GPI ethanolamine phosphate transferase 2/3 subunit F: PIGF.

[De novo purine biosynthesis, PRPP + glutamine => IMP (module M00048, partly present)]
1) 5-Phospho-alpha-D-ribose 1-diphosphate + L-Glutamine <=> 5-Phosphoribosylamine. 5-Phosphoribosylamine + Diphosphate + L-Glutamate <=> L-Glutamine + 5-Phospho-alpha-D-ribose 1-diphosphate + H2O (R01072, EC 2.4.2.14). Catalysed by amidophosphoribosyltransferase: PPAT (133343053).
2) 5-Phosphoribosylamine <=> 5'-Phosphoribosylglycinamide. Reaction R04144. No gene is listed for this step.
3) 5'-Phosphoribosylglycinamide <=> 5'-Phosphoribosyl-N-formylglycinamide. Reaction R04325 or R06974. No gene is listed for this step.
4) 5'-Phosphoribosyl-N-formylglycinamide <=> 2-(Formamido)-N1-(5'-phosphoribosyl)acetamidine. ATP + 5'-Phosphoribosyl-N-formylglycinamide + L-Glutamine + H2O <=> ADP + Orthophosphate + 2-(Formamido)-N1-(5'-phosphoribosyl)acetamidine + L-Glutamate (R04463, EC 6.3.5.3). Catalysed by phosphoribosylformylglycinamidine synthase: PFAS (133357683).
5) 2-(Formamido)-N1-(5'-phosphoribosyl)acetamidine <=> Aminoimidazole ribotide. Reaction R04208. No gene is listed for this step.
6) Aminoimidazole ribotide <=> 5-Carboxyamino-1-(5-phospho-D-ribosyl)imidazole. Reaction R07404. No gene is listed for this step.
7) 5-Carboxyamino-1-(5-phospho-D-ribosyl)imidazole <=> 1-(5-Phospho-D-ribosyl)-5-amino-4-imidazolecarboxylate. Reaction R07405. No gene is listed for this step.
- Alternative to steps 6-7: Aminoimidazole ribotide <=> 1-(5-Phospho-D-ribosyl)-5-amino-4-imidazolecarboxylate. 1-(5-Phospho-D-ribosyl)-5-amino-4-imidazolecarboxylate <=> Aminoimidazole ribotide + CO2 (R04209, EC 4.1.1.21). Catalysed by phosphoribosylaminoimidazole carboxylase / phosphoribosylaminoimidazole-succinocarboxamide synthase: PAICS (133343052).
8) 1-(5-Phospho-D-ribosyl)-5-amino-4-imidazolecarboxylate <=> 1-(5'-Phosphoribosyl)-5-amino-4-(N-succinocarboxamide)-imidazole. ATP + 1-(5-Phospho-D-ribosyl)-5-amino-4-imidazolecarboxylate + L-Aspartate <=> ADP + Orthophosphate + 1-(5'-Phosphoribosyl)-5-amino-4-(N-succinocarboxamide)-imidazole (R04591, EC 6.3.2.6). Catalysed by phosphoribosylaminoimidazole carboxylase / phosphoribosylaminoimidazole-succinocarboxamide synthase: PAICS.
9) 1-(5'-Phosphoribosyl)-5-amino-4-(N-succinocarboxamide)-imidazole <=> 1-(5'-Phosphoribosyl)-5-amino-4-imidazolecarboxamide. 1-(5'-Phosphoribosyl)-5-amino-4-(N-succinocarboxamide)-imidazole <=> Fumarate + 1-(5'-Phosphoribosyl)-5-amino-4-imidazolecarboxamide (R04559, EC 4.3.2.2). Catalysed by adenylosuccinate lyase: ADSL.
10) 1-(5'-Phosphoribosyl)-5-amino-4-imidazolecarboxamide <=> 1-(5'-Phosphoribosyl)-5-formamido-4-imidazolecarboxamide. 10-Formyltetrahydrofolate + 1-(5'-Phosphoribosyl)-5-amino-4-imidazolecarboxamide <=> Tetrahydrofolate + 1-(5'-Phosphoribosyl)-5-formamido-4-imidazolecarboxamide (R04560, EC 2.1.2.3). Catalysed by phosphoribosylaminoimidazolecarboxamide formyltransferase / IMP cyclohydrolase: ATIC (133349631).
11) 1-(5'-Phosphoribosyl)-5-formamido-4-imidazolecarboxamide <=> IMP. IMP + H2O <=> 1-(5'-Phosphoribosyl)-5-formamido-4-imidazolecarboxamide (R01127, EC 3.5.4.10). Catalysed by phosphoribosylaminoimidazolecarboxamide formyltransferase / IMP cyclohydrolase: ATIC.

[Heparan sulfate degradation (module M00078, partly present)]
1) Heparan sulfate <=> (GlcA)2 (GlcN)1 (GlcNAc)1 (LIdoA)1 (S)4. Heparan sulfate + H2O <=> Heparan sulfate + G13034 (R07811, EC 3.2.1.166). Catalysed by heparanase: HPSE (133343517).
2) (GlcA)2 (GlcN)1 (GlcNAc)1 (LIdoA)1 (S)4 <=> (GlcA)2 (GlcN)1 (GlcNAc)1 (LIdoA)1 (S)3. Reaction R07812. No gene is listed for this step.
3) (GlcA)2 (GlcN)1 (GlcNAc)1 (LIdoA)1 (S)3 <=> (GlcA)2 (GlcN)1 (GlcNAc)1 (S)3. G13035 + H2O <=> G13036 + L-Iduronic acid (R07813, EC 3.2.1.76). Catalysed by L-iduronidase: IDUA (133343467).
